AGORA2 Streptococcus mutans TCI 96, a genome-scale metabolic model of Streptococcus mutans TCI 96: subsystems with one or two reactions

Benzoate degradation
- 2-Hydroxymuconate ⇌ 4-Oxalocrotonate in the cytosol. 4-oxalocrotonate tautomerase (EC 5.3.2.6), encoded by K5M_RS0104685.
- 2-Carboxy-2,5-dihydro-5-oxofuran-2-acetate + H+ → 5-Oxo-4,5-dihydrofuran-2-acetate + CO2 in the cytosol. 4-carboxymuconolactone decarboxylase (EC 4.1.1.44), encoded by (WP_019323550.1 or K5M_RS0102895) or WP_019323524.1.

Zeatin biosynthesis
- ATP + Dimethylallyl diphosphate + H+ ⇌ Isopentenyladenosine-5-triphosphate + Diphosphate in the cytosol. 2-Isopentenyl-diphosphate:ATP delta2-isopentenyltransferase, encoded by K5M_RS0104135 or folP.
- ADP + Dimethylallyl diphosphate + H+ ⇌ Isopnetenyladenosine-5-diphosphate + Diphosphate in the cytosol. 2-Isopentenyl-diphosphate:ADP delta2-isopentenyltransferase, encoded by folP or K5M_RS0104135.

Aminobenzoate degradation
- 4-nitrophenyl phosphate(2-) + H2O → H+ + phosphate + 4-Hydroxynitrobenzene, p-Nitrophenol in the cytosol. 4-Nitrophenyl phosphate phosphohydrolase (EC 3.1.3.1, 3.1.3.2, 3.1.3.41), encoded by I6L88_RS05345.
- Benzamide + H2O → benzoate + Ammonium in the cytosol. Acylamide aminohydrolase (EC 3.5.1.4), encoded by K5M_RS0108160.

Steroid metabolism
- Acetyl-CoA + cortisol ⇌ CoA + Hydrocortisone acetate in the cytosol. Acetyl-CoA:cortisol O-acetyltransferase, encoded by WP_002265713.1.

Biotin metabolism
- Holocarboxylase (biotin covalent bound to Lys residue of apoC) + ATP + Bicarbonate → ADP + Carboxybiotin-carboxyl-carrier protein + H+ + phosphate in the cytosol. biotin-carboxyl-carrier-protein:carbon-dioxide ligase (ADP-forming), encoded by (K5M_RS0106640 and K5M_RS0107375 and K5M_RS0107365 and unknown gene) or WP_019323437.1.

Atrazine degradation
- Biuret + H2O ⇌ Allophanate + Ammonium in the cytosol. biuret amidohydrolase, encoded by WP_002263599.1 or K5M_RS0100565.
- Biuret + H2O + H+ ⇌ CO2 + Ammonium + Urea in the cytosol. Biuret amidohydrolase, encoded by WP_002263599.1 or K5M_RS0100565.

C5-branched dibasic acid metabolism
- (3S)-Citryl-CoA ⇌ Acetyl-CoA + H+ + Oxaloacetate in the cytosol. (3S)-citryl-CoA oxaloacetate-lyase (acetyl-CoA-forming), encoded by WP_019323756.1.
- 2-Oxobutanoate + CO2 ⇌ H+ + Methyloxaloacetate in the cytosol. methyloxaloacetate carboxy-lyase (2-oxobutanoate-forming), encoded by K5M_RS0103995 or WP_002277988.1.

Toluene degradation
- 4-Methylmuconolactone ⇌ 3-Methylmuconolactone in the cytosol. 4-Carboxymethyl-4-methylbut-2-en-1,4-olide methylmutase, encoded by purE.

Methane metabolism
- hydroxymethylglutathione + NAD+ ⇌ S-formylglutathionate(1-) + H+ + NADH in the cytosol. formaldehyde dehydrogenase (EC 1.1.1, 1.1.1.284), encoded by K5M_RS0100460 or WP_002263486.1.
- S-(hydroxymethyl)glutathione(1-) + NADP+ ⇌ S-formylglutathionate(1-) + H+ + NADPH in the cytosol. S-(hydroxymethyl)glutathione:NADP+ oxidoreductase (EC 1.1.1.284), encoded by K5M_RS0100460 or WP_002263486.1.

Bile acid metabolism
- Glycodeoxycholic Acid + H2O → deoxycholic acid + Glycine + H+ in the extracellular space. Glycodeoxycholate hydrolysis by bile salt hydrolase (EC 3.5.1.24), encoded by I6L88_RS05615 or WP_002269097.1 or K5M_RS01000000109320 or K5M_RS01000000109315.
- H2O + Taurodeoxycholic acid → deoxycholic acid + Taurine in the extracellular space. Taurodeoxycholate hydrolysis by bile salt hydrolase (EC 3.5.1.24), encoded by WP_002269097.1 or I6L88_RS05615 or K5M_RS01000000109320 or K5M_RS01000000109315.

tRNA Charging
- L-Glutamyl-tRNA(Glu) + H+ + NADPH → L-Glutamate 1-semialdehyde + NADP+ + tRNA (Glu) in the cytosol. glutamyl-tRNA reductase (EC 1.2.1.70), no gene assigned.
- ATP + L-glutamate + tRNA (Glu) → AMP + L-Glutamyl-tRNA(Glu) + Diphosphate in the cytosol. Glutamyl-tRNA synthetase (EC 6.1.1.17), encoded by K5M_RS0101300.

Geraniol degradation
- H2O + NAD+ + trans-Citral ⇌ Geranic acid + 2 H+ + NADH in the cytosol. geranial:NAD+ oxidoreductase, encoded by WP_002264294.1 or K5M_RS0104225.

Biosynthesis of siderophore group nonribosomal peptides
- H2O + Isochorismate → 2,3-Dihydro-2,3-dihydroxybenzoate + Pyruvate in the cytosol. isochorismatase (EC 3.3.2.1), encoded by I6L88_RS00675.

Histone phosphorylation
- Protein serine ⇌ [Protein]-D-serine in the cytosol. [Protein]-L-serine epimerase, encoded by K5M_RS0107285 or racE.
- ATP + Protein histidine → ADP + H+ + Protein N-pros-phosphohistidine in the cytosol. ATP:protein-L-histidine N(pi)-phosphotransferase, encoded by K5M_RS0108350 or K5M_RS0105610 or WP_019323802.1 or WP_019323670.1.

Limonene and pinene degradation
- cis-2-Methyl-5-isopropylhexa-2,5-dienal + H2O + NAD+ ⇌ cis-2-Methyl-5-isopropylhexa-2,5-dienoic acid + 2 H+ + NADH in the cytosol. cis-2-Methyl-5-isopropylhexa-2,5-dienal dehydrogenase, encoded by WP_002264294.1 or K5M_RS0104225.
- H2O + NAD+ + trans-2-Methyl-5-isopropylhexa-2,5-dienal ⇌ 2 H+ + NADH + trans-2-Methyl-5-isopropylhexa-2,5-dienoic acid in the cytosol. trans-2-Methyl-5-isopropylhexa-2,5-dienal dehydrogenase, encoded by K5M_RS0104225 or WP_002264294.1.

Primary amine metabolism
- H2O + N-Methyl-2-oxoglutaramate ⇌ 2-Oxoglutarate + methylammonium in the cytosol. N-Methyl-2-oxoglutaramate methylamidohydrolase, encoded by WP_019323657.1 or K5M_RS0103005.

Cyanoamino acid metabolism
- (Z)-Phenylacetaldehyde oxime ⇌ Benzyl cyanide + H2O in the cytosol. (Z)-phenylacetaldehyde-oxime hydro-lyase, encoded by WP_019323775.1 or K5M_RS0107745.

Oxidative phosphorylation
- H2O + Diphosphate → H+ + 2 phosphate in the cytosol. Inorganic Diphosphatase (EC 3.6.1.1), encoded by I6L88_RS01335 or K5M_RS0107135.

Lipoate metabolism
- ATP + Lipoate ⇌ lipoyl-AMP(1-) + Diphosphate in the cytosol. RE1944 (EC 2.3.1.65), encoded by K5M_RS0100510.

Carbon fixation in photosynthetic organisms
- H2O + Sedoheptulose 1,7-bisphosphate → phosphate + Sedoheptulose 7-phosphate in the cytosol. Sedoheptulose 1,7-bisphosphate 1-phosphohydrolase, encoded by K5M_RS0106250.

Selenoamino acid metabolism
- H2O + Se-Adenosylselenohomocysteine → Adenosine + Selenohomocysteine in the cytosol. Se-Adenosylselenohomocysteine Hydrolase (EC 3.3.1.1), encoded by I6L88_RS00675.

ROS detoxification
- 2 H+ + 2 superoxide → Hydrogen peroxide + O2 in the cytosol. Superoxide Dismutase (EC 1.15.1.1), encoded by K5M_RS0102630.
- Hydrogen peroxide + Reduced thioredoxin → 2 H2O + Oxidized thioredoxin in the cytosol. hydrogen peroxide reductase (thioredoxin) (EC 1.11.1.7), encoded by K5M_RS0107905 or I6L88_RS03630.

Taurine and hypotaurine metabolism
- H2O + Hypotaurine + NAD+ ⇌ H+ + NADH + Taurine in the cytosol. Hypotaurine:NAD+ Oxidoreductase, encoded by WP_019323583.1.
- L-arginine + Taurine ⇌ Ornithine + Taurocyamine in the cytosol. L-arginine:taurine amidinotransferase, encoded by K5M_RS0102025.

Others
- ATP + Dephospho-CoA + H+ ⇌ Adenine + 2-(5-triphosphoribosyl)-3-dephospho-CoA in the cytosol. triphosphoribosyl-dephospho-CoA synthase, encoded by K5M_RS0107075 or upp or K5M_RS0103655.

CoA catabolism
- N-[(R)-pantothenoyl]-L-cysteinate + ATP ⇌ N-((R)-4-Phosphopantothenoyl)-L-cysteine + ADP + H+ in the cytosol. ATP:Pantothenate 4-Phosphotransferase (EC 2.7.1.33), encoded by K5M_RS0104860.

Bile acid synthesis
- NAD+ + 5beta-cholestane-3alpha,7alpha,26-triol ⇌ H+ + NADH + 3alpha,7alpha-dihydroxy-5beta-cholestan-26-al in the cytosol. Alcohol Dehydrogenase Bile Acid Biosynthesis, encoded by K5M_RS0107900 or K5M_RS0100580.